Shewanella_sp_A9_bc55_testmultiplegenomes (TheMEMOLab/SalmonMicrobialGenomeAtlas_SMGA): superpathway of chorismate metabolism
Organism: an organism or community that the file does not name
5 reactions and 6 genes.
The model file names no subsystems; reactions are grouped by the subsystem or pathway that their identifiers have in BiGG, VMH, KEGG or MetaCyc, so a group may be only a fragment of its pathway.

- H2O + GTP -> H+ + Formate + 2-Amino-4-hydroxy-6-(erythro-1,2,3-trihydroxypropyl)dihydropteridine triphosphate in the cytosol. GTP 7 8 8 9 dihydrolase (EC 3.5.4.16), encoded by Shewanella_sp._A9_bc55__testmultiplegenomes.RAST.CDS.2914 or Shewanella_sp._A9_bc55__testmultiplegenomes.RAST.CDS.2915 or Shewanella_sp._A9_bc55__testmultiplegenomes.RAST.CDS.2692.
- 1,4-Dihydroxy-2-naphthoate + All-trans-Octaprenyl diphosphate -> Diphosphate + CO2 + 2-Demethylmenaquinol 8 in the cytosol. 1 4 dihydroxy 2 naphthoate octaprenyltransferase (EC 2.5.1.74), encoded by Shewanella_sp._A9_bc55__testmultiplegenomes.RAST.CDS.1375.
- S-Adenosyl-L-methionine + 2-Demethylmenaquinol 8 <-> H+ + S-Adenosyl-L-homocysteine + Menaquinol 8 in the cytosol. ADOMET DMK METHYLTRANSFER RXNc (EC 2.1.1.163), encoded by Shewanella_sp._A9_bc55__testmultiplegenomes.RAST.CDS.3717.
- S-Adenosyl-L-methionine + 2-Octaprenyl-3-methyl-5-hydroxy-6-methoxy-1,4-benzoquinol <-> H+ + S-Adenosyl-L-homocysteine + Ubiquinol-8 in the cytosol. 5 demethylubiquinone 8 methyltransferase (EC 2.1.1.64), encoded by Shewanella_sp._A9_bc55__testmultiplegenomes.RAST.CDS.740.
- S-Adenosyl-L-methionine + 2-Octaprenyl-6-methoxy-1,4-benzoquinol <-> H+ + S-Adenosyl-L-homocysteine + 2-Octaprenyl-3-methyl-6-methoxy- 1,4-benzoquinol in the cytosol. 2 OCTAPRENYL METHOXY BENZOQ METH RXNc (EC 2.1.1.201), encoded by Shewanella_sp._A9_bc55__testmultiplegenomes.RAST.CDS.3717.

Genes: Shewanella_sp._A9_bc55__testmultiplegenomes.RAST.CDS.2914, Shewanella_sp._A9_bc55__testmultiplegenomes.RAST.CDS.2915, Shewanella_sp._A9_bc55__testmultiplegenomes.RAST.CDS.2692, Shewanella_sp._A9_bc55__testmultiplegenomes.RAST.CDS.3717, Shewanella_sp._A9_bc55__testmultiplegenomes.RAST.CDS.1375, Shewanella_sp._A9_bc55__testmultiplegenomes.RAST.CDS.740